Gut microbiome atlas model msp_0125: Nicotinate and nicotinamide metabolism
Organism: Firmicutes bacterium CAG:24 / [Clostridium] sp. 2789STDY5834869 & 2789STDY5834922 (metagenomic species pangenome msp_0125)
16 reactions.
The model file names no subsystems; reactions are grouped by the subsystem or pathway that their identifiers have in BiGG, VMH, KEGG or MetaCyc, so a group may be only a fragment of its pathway.

reaction | equation | compartment | EC | gene rule | PMID
rxn00076: NAD+ phosphohydrolase | H2O + NAD -> AMP + Nicotinamide ribonucleotide | cytosol | 3.6.1.22, 3.6.1.9 | - | -
rxn00105: ATP:nicotinamide-nucleotide adenylyltransferase | ATP + Nicotinamide ribonucleotide <-> NAD + PPi | cytosol | 2.7.7.1, 2.7.7.18 | - | -
rxn01669: Nicotinamide-D-ribonucleotide amidohydrolase | H2O + Nicotinamide ribonucleotide -> NH3 + Nicotinate ribonucleotide | cytosol | 3.5.1.42 | - | -
rxn01265: Nicotinate D-ribonucleotide:pyrophosphate phosphoribosyltransferase | PPi + Nicotinate ribonucleotide <-> H+ + PRPP + Niacin | cytosol | 2.4.2.11 | - | -
rxn01647: Nicotinate D-ribonucleoside:orthophosphate ribosyltransferase | Phosphate + Nicotinate D-ribonucleoside <-> Niacin + Ribose 1-phosphate | cytosol | 2.4.2.1 | - | -
rxn01646: N-Ribosylnicotinamide:orthophosphate ribosyltransferase | Phosphate + N-Ribosylnicotinamide <-> Nicotinamide + Ribose 1-phosphate | cytosol | 2.4.2.1 | - | -
rxn00938: Nicotinamide amidohydrolase | H2O + Nicotinamide -> NH3 + Niacin | cytosol | 3.5.1.19 | - | -
rxn02155: ATP:nicotinamide-nucleotide adenylyltransferase | ATP + Nicotinate ribonucleotide <-> PPi + Deamido-NAD | cytosol | 2.7.7.1, 2.7.7.18 | - | -
rxn00138: Deamino-NAD+:ammonia ligase (AMP-forming) | ATP + NH3 + Deamido-NAD -> NAD + PPi + AMP | cytosol | 6.3.1.5 | - | -
rxn00190: Deamido-NAD+:L-glutamine amido-ligase (AMP-forming) | H2O + ATP + L-Glutamine + Deamido-NAD -> NAD + PPi + AMP + L-Glutamate | cytosol | 6.3.5.1 | - | -
rxn02154: Deamino-NAD+ nucleotidohydrolase | H2O + Deamido-NAD -> AMP + Nicotinate ribonucleotide | cytosol | 3.6.1.9, 3.6.1.22 | - | -
rxn02400: Nicotinate D-ribonucleotide phosphohydrolase | H2O + Nicotinate ribonucleotide -> Phosphate + H+ + Nicotinate D-ribonucleoside | cytosol | 3.1.3.5 | - | -
rxn01670: Nicotinamide ribonucleotide phosphohydrolase | H2O + Nicotinamide ribonucleotide -> Phosphate + H+ + N-Ribosylnicotinamide | cytosol | 3.1.3.5 | - | -
rxn00942: N-Ribosylnicotinamide ribohydrolase | H2O + N-Ribosylnicotinamide -> H+ + D-Ribose + Nicotinamide | cytosol | 3.2.2.1 | - | -
rxn00077: ATP:NAD+ 2'-phosphotransferase | ATP + NAD -> NADP + ADP | cytosol | 2.7.1.23 | - | -
rxn02202: 2,3-Dimethylmalate hydro-lyase | 2,3-Dimethylmalate <-> H2O + Dimethylmaleic acid | cytosol | 4.2.1.85 | - | -